Glycerophospholipid metabolism in an organism or community that the file does not name
Subsystem of AB141P03 (celawson87/reverseEcology), a genome-scale metabolic model of an organism or community that the file does not name. It holds 4 reactions and 2 genes.
The model file names no subsystems; reactions are grouped by the subsystem or pathway that their identifiers have in BiGG, VMH, KEGG or MetaCyc, so a group may be only a fragment of its pathway.

1. sn-Glycero-3-phosphoethanolamine glycerophosphohydrolase, EC 3.1.4.2, 3.1.4.46
   H2O + Glycerophosphoethanolamine => Glycerol-3-phosphate + Aminoethanol  (cytosol)
   Genes: AB141P03_CDS_973

2. sn-Glycerol-3-phosphate:NADP+ 2-oxidoreductase, EC 1.1.1.94
   NADP + Glycerol-3-phosphate <=> NADPH + H+ + Glycerone-phosphate  (cytosol)
   Genes: AB141P03_CDS_1089

3. sn-Glycerol-3-phosphate:NAD+ 2-oxidoreductase, EC 1.1.1.8, 1.1.1.94
   NAD + Glycerol-3-phosphate <=> NADH + H+ + Glycerone-phosphate  (cytosol)
   Genes: AB141P03_CDS_1089

4. sn-Glycero-3-phosphocholine glycerophosphohydrolase, EC 3.1.4.2, 3.1.4.46
   H2O + Glycerophosphocholine => Glycerol-3-phosphate + Choline  (cytosol)
   Genes: AB141P03_CDS_973